L-alanine degradation I in an organism or community that the file does not name
Subsystem of GCA_030296915.1 (dienerlab/2026_strain_course), a genome-scale metabolic model of an organism or community that the file does not name. It holds 6 reactions and 2 genes.

reaction | equation | compartment | EC | gene rule | PMID
rxn00283_c0: alanine racemase | L-Alanine <=> D-Alanine | cytosol | 5.1.1.10, 5.1.1.1 | AP028031_1_1093 or AP028031_1_1370 | -
rxn00417_c0: glutamine racemase | L-Glutamine <=> D-Glutamine | cytosol | 5.1.1.10, 5.1.1.1 | AP028031_1_1093 or AP028031_1_1370 | -
rxn00425_c0: serine racemase | L-Serine <=> D-Serine | cytosol | 5.1.1.10, 5.1.1.1 | AP028031_1_1093 or AP028031_1_1370 | -
rxn00472_c0: ornithine racemase | Ornithine <=> D-Ornithine | cytosol | 5.1.1.10, 5.1.1.1 | AP028031_1_1093 or AP028031_1_1370 | -
rxn00652_c0: 2-Amino-3-mercaptopropionic acid racemase | L-Cysteine <=> D-Cysteine | cytosol | 5.1.1.10, 5.1.1.1 | AP028031_1_1093 or AP028031_1_1370 | -
rxn05955_c0: amino-acid racemase | L-Amino acid <=> D-Amino acid | cytosol | 5.1.1.10, 5.1.1.1 | AP028031_1_1093 or AP028031_1_1370 | -

Genes: AP028031_1_1093, AP028031_1_1370